Pathway: Carbon fixation pathways in prokaryotes - Streptomyces sp. CMC78
KEGG pathway stcm00720
Organism: Streptomyces sp. CMC78 (Prokaryotes > Bacteria > Actinomycetota > Streptomyces)
The steps and any description are KEGG's general ones. This genome's genes are matched to them by orthology.
Only part of this genome's gene assignments is listed here.
Class: Metabolism > Energy metabolism

Carbon fixation is an important pathway for autotrophs living in various environments. Plants and cyanobacteria fix CO2 as organic compounds using solar energy mainly by the reductive pentose phosphate cycle (also called Calvin cycle, Calvin-Benson cycle, or Calvin-Benson-Bassham cycle). There are, at least, five additional carbon fixation pathways known to exist in autotrophic bacteria and archaea, which differ in reducing compounds, energy source, and oxygen sensitivity of enzymes. (i) The reductive citric acid cycle (Arnon-Buchanan cycle) is found in microaerophiles and anaerobes, such as green sulfur bacteria. In one complete turn of this cycle, four molecules of CO2 are fixed by the enzymes that are sensitive to oxygen, resulting in the production of one molecule of oxaloacetate, which is itself an intermediate of the cycle. (ii) The reductive acetyl-CoA pathway (Wood-Ljungdahl pathway) is found in strictly anaerobic bacteria and archaea (Proteobacteria, Planctomycetes, Spirochaetes, and Euryarchaeota), some of which are methane-forming. A bifunctional enzyme, carbon monoxide dehydrogenase/acetyl-CoA synthase, catalyzes the reactions from CO2 to CO and from CO2 to a methyl group, and then to generate acetyl-CoA. (iii) The 3-hydroxypropionate bicycle is found in some green non-sulphur bacteria of the family Chloroflexaceae. In one complete turn of this bicycle, three molecules of bicarbonate are converted into one molecule of pyruvate. In addition, this bicycle provides the secondary benefit of useful intermediates for biosynthesis: acetyl-CoA, glyoxylate, and succinyl-CoA. (iv) The hydroxypropionate-hydroxybutyrate cycle is found in aerobic Crenarchaeota, Acidianus, Metallosphaera, and Sulfolobales. Some of the intermediates and the carboxylation reactions are the same as in the 3-hydroxypropionate bicycle. One complete turn of this cycle generates two molecules of acetyl-CoA, one of which is reutilized in the the cycle and the other is removed for cell material biosynthesis. (v) The dicarboxylate-hydroxybutyrate cycle was named after its intermediates: succinate (a kind of dicarboxylate) and hydroxybutyrate. This cycle has been found only in Ignicoccus hospitals, a strictly anaerobic hyperthermophilic archaea. Recent genome study suggests that this cycle may exist in Desulfurococcales (to which Ignicoccus belongs) and Thermoproteales (a taxon close to the origin of archaea). The first half of the cycle, from acetyl-CoA to succinate-CoA, corresponds to the reductive citric acid cycle and the latter half of the cycle, from succinate-CoA to two molecules of acetyl-CoA, corresponds to the hydroxypropionate-hydroxybutyrate cycle.

Reactions
Acetoacetyl-CoA => Acetyl-CoA. 2 Acetyl-CoA <=> CoA + Acetoacetyl-CoA (R00238, EC 2.3.1.9). Catalysed by acetyl-CoA C-acetyltransferase: SCMC78_06990, SCMC78_11530.
Pyruvate => Phosphoenolpyruvate. ATP + Pyruvate + Orthophosphate <=> AMP + Phosphoenolpyruvate + Diphosphate (R00206, EC 2.7.9.1). Catalysed by pyruvate, orthophosphate dikinase: ppdK (SCMC78_52520).
Phosphoenolpyruvate => Oxaloacetate. Orthophosphate + Oxaloacetate <=> H2O + Phosphoenolpyruvate + CO2 (R00345, EC 4.1.1.31). Catalysed by phosphoenolpyruvate carboxylase: ppc (SCMC78_45110).
Oxaloacetate => (S)-Malate. (S)-Malate + NAD+ <=> Oxaloacetate + NADH + H+ (R00342, EC 1.1.1.37). Catalysed by malate dehydrogenase: SCMC78_25370.
Succinate => Succinyl-CoA. ATP + Succinate + CoA <=> ADP + Orthophosphate + Succinyl-CoA (R00405, EC 6.2.1.5). Catalysed by succinyl-CoA synthetase alpha subunit: sucD (SCMC78_25490); succinyl-CoA synthetase beta subunit: sucC (SCMC78_25500).
Isocitrate => cis-Aconitate. Isocitrate <=> cis-Aconitate + H2O (R01900, EC 4.2.1.3). Catalysed by aconitate hydratase A / 2-methylisocitrate dehydratase: acnA (SCMC78_12980).
cis-Aconitate => Citrate. Citrate <=> cis-Aconitate + H2O (R01325, EC 4.2.1.3). Catalysed by aconitate hydratase A / 2-methylisocitrate dehydratase: acnA.
5,10-Methylenetetrahydrofolate => 5-Methyltetrahydrofolate. 5-Methyltetrahydrofolate + NAD+ <=> 5,10-Methylenetetrahydrofolate + NADH + H+ (R07168, EC 1.5.1.54). Catalysed by methylenetetrahydrofolate reductase (NADH): metF (SCMC78_56560).
Acetyl-CoA <=> Acetyl phosphate. Acetyl-CoA + Orthophosphate <=> CoA + Acetyl phosphate (R00230, EC 2.3.1.8). Catalysed by phosphate acetyltransferase: pta (SCMC78_19140).
Acetate => Acetyl-CoA. ATP + Acetate + CoA <=> AMP + Diphosphate + Acetyl-CoA (R00235, EC 6.2.1.1). Catalysed by acetyl-CoA synthetase: ibuL (SCMC78_10760), acs (SCMC78_31560).

Modules complete in this genome
Phosphate acetyltransferase-acetate kinase pathway, acetyl-CoA => acetate (M00579)
